The Consensus Genome-Scale Metabolic Model of Yeast (saranicolesousa/S4WC): Tryptophan metabolism
Organism: Saccharomyces cerevisiae S288C
21 reactions and 16 genes.

1. aldehyde dehydrogenase (indole-3-acetaldehyde, NAD) (r_0176), EC 1.2.1.5
   H2O + indol-3-ylacetaldehyde + NAD -> 2 H+ + indole-3-acetate + NADH  (mitochondrion)
   Genes: ALD4
   KEGG R02678; MetaNetX MNXR95744

2. aldehyde dehydrogenase (indole-3-acetaldehyde, NADP) (r_0178), EC 1.2.1.5
   H2O + indol-3-ylacetaldehyde + NADP(+) -> 2 H+ + indole-3-acetate + NADPH  (mitochondrion)
   Genes: ALD5 or ALD4
   Evidence: PMID 9675847
   MetaNetX MNXR95746

3. indole-3-pyruvate decarboxylase (r_0567), EC 4.1.1.-, 4.1.1.1, 4.1.1.43, 4.1.1.74
   H+ + indole-3-pyruvate -> carbon dioxide + indol-3-ylacetaldehyde  (cytoplasm)
   Genes: PDC6 or PDC1 or PDC5
   Evidence: PMID 12902239
   KEGG R01974; MetaNetX MNXR100837

4. aldehyde dehydrogenase (indole-3-acetaldehyde, NADP) (r_0177), EC 1.2.1.4
   H2O + indol-3-ylacetaldehyde + NADP(+) -> 2 H+ + indole-3-acetate + NADPH  (cytoplasm)
   Genes: ALD6
   MetaNetX MNXR95746

5. Indole-3-acetaldehyde:NAD+ oxidoreductase (r_4294), EC 1.2.1.3
   H2O + indol-3-ylacetaldehyde + NAD -> 2 H+ + indole-3-acetate + NADH  (cytoplasm)
   Genes: HFD1
   KEGG R02678; MetaNetX MNXR95744
   Note: added after new annotation (PR #142)

6. L-tryptophan:oxygen 2,3-oxidoreductase (decyclizing) (r_0694), EC 1.13.11.52
   L-tryptophan + oxygen -> N-formyl-L-kynurenine  (cytoplasm)
   Genes: BNA2
   Evidence: PMID 12062417
   KEGG R00678; MetaNetX MNXR104944

7. N-formyl-L-kynurenine amidohydrolase (r_0762), EC 3.5.1.9
   H2O + N-formyl-L-kynurenine -> formate + H+ + L-kynurenine  (cytoplasm)
   Genes: BNA7
   Evidence: PMID 18205391
   KEGG R01959; MetaNetX MNXR99596

8. kynureninase (r_0670), EC 3.7.1.3
   H2O + L-kynurenine -> anthranilate + H+ + L-alanine  (cytoplasm)
   Genes: BNA5
   Evidence: PMID 12062417
   KEGG R00987; MetaNetX MNXR100946

9. kynurenine aminotransferase (r_2112), EC 2.6.1.7
   L-kynurenine + pyruvate <-> H2O + L-alanine + kynurenic acid  (cytoplasm)
   Genes: BNA3
   Evidence: PMID 18205391
   KEGG R01959; MetaNetX MNXR132503
   Note: MetaNetX ID curated (PR #220) | alternative MetaNetX ID MNXR99596 (PR #220) | model.S(610,847) curated (PR #222)

10. spontaneous kynurenic acid to quinaldic acid (r_2113)
   2 H+ + NADPH + kynurenic acid -> H2O + NADP(+) + quinaldic acid  (cytoplasm)
   Evidence: PMID 18205391
   KEGG R03687; MetaNetX MNXR108341
   Note: MetaNetX ID curated (PR #220) | KEGG ID curated (PR #220) | model.S(951,848) curated (PR #222) | model.S(955,848) curated (PR #222) | model.S(610,848) curated (PR #222) | model.S(601,848) curated (PR #222)

11. kynurenine 3-monooxygenase (r_0671), EC 1.14.13.9
   H+ + L-kynurenine + NADPH + oxygen -> 3-hydroxy-L-kynurenine + H2O + NADP(+)  (cytoplasm)
   Genes: BNA4
   Evidence: PMID 12062417
   KEGG R01960; MetaNetX MNXR100947

12. 3-hydroxy-L-kynurenine hydrolase (r_0045), EC 3.7.1.3
   3-hydroxy-L-kynurenine + H2O -> 3-hydroxyanthranilate + H+ + L-alanine  (cytoplasm)
   Genes: BNA5
   KEGG R02668; MetaNetX MNXR100656
   Note: model.S(601,40) curated (PR #222)

13. 3-hydroxyanthranilate 3,4-dioxygenase (r_0058), EC 1.13.11.6
   3-hydroxyanthranilate + oxygen -> 2-amino-3-carboxymuconate-6-semialdehyde  (cytoplasm)
   Genes: BNA1
   Evidence: PMID 9539135
   KEGG R02665; MetaNetX MNXR94889
   Note: KEGG ID curated (PR #220) | model.S(601,42) curated (PR #222)

14. spontaneous 2-amino-3-carboxymuconate-6-semialdehyde to quinolinate (r_2114)
   2-amino-3-carboxymuconate-6-semialdehyde -> H+ + H2O + quinolinate  (cytoplasm)
   Evidence: PMID 18205391
   KEGG R04293; MetaNetX MNXR103396
   Note: model.S(601,849) curated (PR #222)

15. 3-hydroxykynurenine aminotransferase (2-oxoglutarate) (r_4761), EC 2.6.1.7
   2-oxoglutarate + 3-hydroxy-L-kynurenine -> H2O + L-glutamate + xanthurenate  (cytoplasm)
   Genes: BNA3
   Rhea 65885; KEGG R04171; MetaNetX MNXR162468
   Note: New rxns from databases curation (PR #304)

16. kynurenine aminotransferase (2-oxoglutarate) (r_4767), EC 2.6.1.7
   2-oxoglutarate + L-kynurenine -> L-glutamate + 4-(2-aminophenyl)-2,4-dioxobutanoate  (cytoplasm)
   Genes: BNA3
   Rhea 65561; KEGG R12688; MetaNetX MNXR162453
   Note: New rxns from databases curation (PR #304)

17. L-tyrosine N-formyltransferase (r_0695)
   10-formyl-THF + L-tyrosine -> H+ + N-formyl-L-tyrosine + THF  (cytoplasm)
   Genes: DIT1
   Evidence: PMID 8706696
   MetaNetX MNXR104994

18. N-formyltyrosine oxidase (r_0763), EC 1.14.14.-
   H+ + 2 N-formyl-L-tyrosine + NADPH -> N,N'-diformyldityrosine + NADP(+)  (cytoplasm)
   Genes: DIT2 and DIT1
   Evidence: PMID 8706696
   MetaNetX MNXR101947
   Note: MetaNetX ID curated (PR #220)

19. phytoceramidase (r_0920), EC 1.14.14.-
   cerotic acid + phytosphingosine -> ceramide-2 (C26) + H2O  (endoplasmic reticulum)
   Genes: DIT2
   KEGG R06527; MetaNetX MNXR126694
   Note: MetaNetX ID curated (PR #220) | alternative MetaNetX ID MNXR110323 (PR #220) | model.S(611,709) curated (PR #222)

20. Indole-3-acetamide amidohydrolase (r_4228), EC 3.5.1.4
   H2O + (Indol-3-yl)acetamide -> ammonium + indole-3-acetate  (cytoplasm)
   Genes: AMD2
   KEGG R03096; MetaNetX MNXR95814
   Note: added after new annotation (PR #142) | rxnDirection curated (PR #227)

21. 5-Hydroxyindoleacetaldehyde:NAD+ oxidoreductase (r_4301), EC 1.2.1.3
   H2O + NAD + 5-Hydroxyindoleacetaldehyde <-> 2 H+ + NADH + 5-Hydroxyindoleacetate  (cytoplasm)
   Genes: HFD1
   KEGG R04903; MetaNetX MNXR109205
   Note: added after new annotation (PR #142) | model.S(601,3662) curated (PR #222)